One subsystem of Model Exported from COBRA Toolbox (hongzhonglu/yeast_GEM_multi_omics_analysis), a genome-scale metabolic model of Saccharomyces cerevisiae S288C: 6 reactions and 16 genes.

- beta-D-mannosyldiacetylchitobiosyldiphosphodolichol + GDP-alpha-D-mannose + H+ -> alpha-D-mannosyl-beta-D-mannosyldiacetylchitobiosyldiphosphodolichol + GDP in the cytoplasm. alpha 1,2-mannosyltransferase, encoded by KTR4 [YBR199W] or KTR3 [YBR205W] or KRE2 [YDR483W] or YUR1 [YJL139C] or KTR2 [YKR061W] or KTR5 [YNL029C] or KTR1 [YOR099W] or KTR6 [YPL053C]. model.S(604,171) curated (PR #222)
- dolichyl phosphate + GDP-alpha-D-mannose -> dolichyl D-mannosyl phosphate + GDP + H+ in the cytoplasm. dolichyl-phosphate D-mannosyltransferase, encoded by DPM1 [YPR183W]. model.S(601,318) curated (PR #222)
- dolichyl D-mannosyl phosphate -> dolichyl phosphate + mannan in the cytoplasm. dolichyl-phosphate-mannose--protein mannosyltransferase, encoded by (PMT2 [YAL023C] and PMT1 [YDL095W]) or PMT5 [YDL093W] or PMT4 [YJR143C] or PMT3 [YOR321W]. model.S(602,319) curated (PR #222)
- dolichyl phosphate + UDP-N-acetyl-alpha-D-glucosamine <-> N-Acetyl-D-glucosaminyldiphosphodolichol + UMP in the cytoplasm. UDP-N-acetyl-D-glucosamine:dolichyl-phosphate N-acetyl-D-glucosamine phosphotransferase, encoded by ALG7 [YBR243C]. added after new annotation (PR #142)
- H2O + G00171 <-> D-glucose + G00010 in the cytoplasm. Glucosidase 2 subunit alpha (EC 3.2.1.84) (Alpha-glucosidase II subunit alpha) (Glucosidase II subunit alpha) (Reversal of TOR2 lethality protein 2), encoded by ROT2 [YBR229C]. added after new annotation (PR #142)
- H2O + G00010 <-> D-glucose + G00011 in the cytoplasm. Glucosidase 2 subunit alpha (EC 3.2.1.84) (Alpha-glucosidase II subunit alpha) (Glucosidase II subunit alpha) (Reversal of TOR2 lethality protein 2), encoded by ROT2 [YBR229C]. added after new annotation (PR #142)

Genes: KTR4, KTR3, KRE2, YUR1, KTR2, KTR5, KTR1, KTR6, DPM1, PMT2, PMT1, PMT5, PMT4, PMT3, ROT2, ALG7

Subsystem: N-glycan biosynthesis